One subsystem of 469618.10 (emmamglass/PATHGENN), a genome-scale metabolic model of Fusobacterium varium ATCC 27725: 10 reactions and 4 genes.
The model file names no subsystems; reactions are grouped by the subsystem or pathway that their identifiers have in BiGG, VMH, KEGG or MetaCyc, so a group may be only a fragment of its pathway.
Identifiers like rhk:Kim5_PC00514 are KEGG genes, often of other species, which seem to stand in for this genome's matching genes.

- 4-(Phosphonooxy)-threonine + NAD ⇌ 2-Amino-3-oxo-4-phosphonooxybutyrate + NADH + H+ in the cytosol. NAD-dependent threonine 4-phosphate dehydrogenase (EC 1.1.1.262), encoded by rhk:Kim5_PC00514.
- H+ + 2-Amino-3-oxo-4-phosphonooxybutyrate → 3-Amino-2-oxopropyl phosphate + CO2 in the cytosol. rxn05116, encoded by rhk:Kim5_PC00514.
- Pyridoxol + O2 → Pyridoxal + H2O2 in the cytosol. Pyridoxine:oxygen oxidoreductase (deaminating) (EC 1.1.3.12, 1.4.3.5), encoded by geb:GM18_3286.
- ATP + Pyridoxal ⇌ ADP + Pyridoxal phosphate + H+ in the cytosol. Rxnbwi-11.D (EC 2.7.1.35), encoded by fva:FV113G1_09930.
- PM + H2O + O2 → NH3 + H2O2 + Pyridoxal in the cytosol. Pyridoxamine:oxygen oxidoreductase (deaminating) (EC 1.4.3.5), encoded by geb:GM18_3286.
- H2O + 4-(Phosphonooxy)-threonine → 4-Hydroxy-L-threonine + Phosphate in the cytosol. O-Phospho-4-hydroxy-L-threonine phospho-lyase (adding water) (EC 4.2.3.1), encoded by fva:FV113G1_16220.
- ATP + Pyridoxol ⇌ ADP + H+ + Pyridoxine phosphate in the cytosol. 2.7.1.35 (Plastidal) (EC 2.7.1.-), encoded by fva:FV113G1_09930.
- Pyridoxine phosphate + O2 → Pyridoxal phosphate + H2O2 in the cytosol. 1.4.3.5 (Plastidal), encoded by geb:GM18_3286.
- ATP + PM ⇌ ADP + H+ + Pyridoxamine phosphate in the cytosol. 2.7.1.35 (Plastidal), encoded by fva:FV113G1_09930.
- H2O + O2 + Pyridoxamine phosphate → NH3 + Pyridoxal phosphate + H2O2 in the cytosol. 1.4.3.5 (Plastidal), encoded by geb:GM18_3286.

Genes: rhk:Kim5_PC00514, geb:GM18_3286, fva:FV113G1_16220, fva:FV113G1_09930

Subsystem: Vitamin B6 metabolism